One subsystem of Path2Models BMID000000142298, a genome-scale metabolic model of Bordetella bronchiseptica (strain MO149): 26 reactions and 56 genes.
The model assigns no subsystems; reactions are grouped by the KEGG pathway of their KEGG reaction, so a group may be only a fragment of its pathway. Arrows are two-way because the pipeline did not curate directions.

- H(+) + oxalatosuccinate(3-) <-> CO(2) + 2-oxoglutarate in the intracellular. oxalosuccinate carboxy-lyase (2-oxoglutarate-forming) (EC 1.1.1.41, 1.1.1.42, 4.1.1.-), encoded by BN115_3600. KEGG R00268.
- 2 H(+) + 2-oxoglutarate + Thiamine diphosphate <-> CO(2) + 3-Carboxy-1-hydroxypropyl-ThPP in the intracellular. R00621 (EC 1.2.4.2), encoded by BN115_3340 or BN115_2138 or BN115_2584 or BN115_3338 or BN115_3339 or BN115_4370. KEGG R00621.
- [Dihydrolipoyllysine-residue succinyltransferase] S-succinyldihydrolipoyllysine + Thiamine diphosphate <-> 3-Carboxy-1-hydroxypropyl-ThPP + Enzyme N6-(lipoyl)lysine in the intracellular. R03316 (EC 1.2.4.2), encoded by BN115_3340 or BN115_2138 or BN115_2584 or BN115_3338 or BN115_3339 or BN115_4370. KEGG R03316.
- H(+) + [Dihydrolipoyllysine-residue acetyltransferase] S-acetyldihydrolipoyllysine + Thiamine diphosphate <-> 2-Hydroxyethyl-ThPP + Enzyme N6-(lipoyl)lysine in the intracellular. R03270 (EC 1.2.4.1), encoded by BN115_2586 or BN115_3343 or BN115_4380 or BN115_4381 or BN115_2138 or BN115_2584 or BN115_2585 or BN115_3338 or BN115_4370 or BN115_4378. KEGG R03270.
- H(+) + H(+) + pyruvate + Thiamine diphosphate <-> CO(2) + 2-Hydroxyethyl-ThPP in the intracellular. pyruvate:thiamin diphosphate acetaldehydetransferase (decarboxylating) (EC 1.2.4.1, 2.2.1.6, 4.1.1.1), encoded by BN115_2586 or BN115_3343 or BN115_4380 or BN115_4381 or BN115_0323 or BN115_0334 or BN115_0514 or BN115_0717 or BN115_0882 or BN115_1382 or BN115_1386 or BN115_1555 or BN115_2474 or BN115_3494 or BN115_3558 or BN115_3559 or BN115_4625 or BN115_2138 or BN115_2584 or BN115_2585 or BN115_3338 or BN115_4370 or BN115_4378. KEGG R00014.
- H(+) + oxaloacetate + GTP <-> CO(2) + GDP(2-) + phosphoenolpyruvate in the intracellular. GTP:oxaloacetate carboxy-lyase (adding GTP;phosphoenolpyruvate-forming) (EC 4.1.1.32), encoded by BN115_2680 or BN115_0405. KEGG R00431.
- H(+) + CO(2) + phosphoenolpyruvate + IDP <-> ITP(3-) + oxaloacetate in the intracellular. ITP:oxaloacetate carboxy-lyase (adding ITP; phosphoenolpyruvate-forming) (EC 4.1.1.32, 4.1.1.49), encoded by BN115_2680 or BN115_0405. KEGG R00726.
- H(+) + phosphate + IDP + succinyl-CoA(5-) <-> CoA + succinate(2-) + ITP(3-) in the intracellular. Succinate:CoA ligase (IDP-forming) (EC 6.2.1.4), encoded by BN115_2954 or BN115_2955. KEGG R00727.
- ADP + phosphate + succinyl-CoA(5-) <-> CoA + succinate(2-) + ATP in the intracellular. Succinate:CoA ligase (ADP-forming) (EC 6.2.1.4, 6.2.1.5), encoded by BN115_2954 or BN115_2955. KEGG R00405.
- H(+) + CoA + succinate(2-) + GTP <-> GDP(2-) + phosphate + succinyl-CoA(5-) in the intracellular. Succinate:CoA ligase (GDP-forming) (EC 6.2.1.4), encoded by BN115_2954 or BN115_2955. KEGG R00432.
- dihydrolipoylprotein + succinyl-CoA(5-) <-> CoA + [Dihydrolipoyllysine-residue succinyltransferase] S-succinyldihydrolipoyllysine in the intracellular. succinyl-CoA:enzyme N6-(dihydrolipoyl)lysine S-succinyltransferase (EC 2.3.1.61), encoded by BN115_3339 or BN115_2138 or BN115_2584 or BN115_3338 or BN115_3340 or BN115_4370. KEGG R02570.
- 2 H(+) + CO(2) + 2 reduced ferredoxin + succinyl-CoA(5-) <-> CoA + 2 oxidized ferredoxin + 2-oxoglutarate in the intracellular. 2-oxoglutarate:ferredoxin oxidoreductase (decarboxylating) (EC 1.2.7.3), encoded by BN115_2138 or BN115_2584 or BN115_3338 or BN115_3339 or BN115_3340 or BN115_4370. KEGG R01197.
- NAD(+) + isocitrate(3-) <-> NADH(2-) + CO(2) + 2-oxoglutarate in the intracellular. Isocitrate:NAD+ oxidoreductase (decarboxylating) (EC 1.1.1.286, 1.1.1.41), encoded by BN115_3600. KEGG R00709.
- H(+) + CO(2) + reduced ferredoxin + acetyl-CoA(4-) <-> CoA + oxidized ferredoxin + pyruvate in the intracellular. pyruvate:ferredoxin 2-oxidoreductase (CoA-acetylating) (EC 1.2.7.-, 1.2.7.1), encoded by BN115_2138 or BN115_2584 or BN115_2585 or BN115_2586 or BN115_3338 or BN115_3343 or BN115_4370 or BN115_4378 or BN115_4380 or BN115_4381. KEGG R01196.
- pyruvate + ATP + bicarbonate <-> H(+) + oxaloacetate + ADP + phosphate in the intracellular. Pyruvate:carbon-dioxide ligase (ADP-forming) (EC 6.4.1.1), encoded by BN115_0583 or BN115_1521. KEGG R00344.
- H2O + acetyl-CoA(4-) + oxaloacetate <-> H(+) + CoA + citrate in the intracellular. acetyl-CoA:oxaloacetate C-acetyltransferase (thioester-hydrolysing) (EC 2.3.3.1, 2.3.3.3, 4.1.3.7), encoded by BN115_2322 or BN115_3348 or BN115_0338 or BN115_0562 or BN115_2318 or BN115_2473 or BN115_3637 or BN115_3767. KEGG R00351.
- H2O + cis-aconitate(3-) <-> citrate in the intracellular. citrate hydro-lyase (cis-aconitate-forming) (EC 4.2.1.3, 4.2.1.4), encoded by BN115_1299 or BN115_1746 or BN115_1752 or BN115_3358. KEGG R01325.
- CoA + citrate + ATP <-> acetyl-CoA(4-) + oxaloacetate + ADP + phosphate in the intracellular. acetyl-CoA:oxaloacetate C-acetyltransferase [(pro-S)-carboxymethyl-forming, ADP-phosphorylating] (EC 2.3.3.8, 4.1.3.6), encoded by BN115_2322 or BN115_3348 or BN115_0338 or BN115_0562 or BN115_2318 or BN115_2473 or BN115_3637 or BN115_3767. KEGG R00352.
- dihydrolipoylprotein + acetyl-CoA(4-) <-> CoA + [Dihydrolipoyllysine-residue acetyltransferase] S-acetyldihydrolipoyllysine in the intracellular. acetyl-CoA:enzyme N6-(dihydrolipoyl)lysine S-acetyltransferase (EC 2.3.1.12), encoded by BN115_2585 or BN115_4378 or BN115_2138 or BN115_2584 or BN115_2586 or BN115_3338 or BN115_3343 or BN115_4370 or BN115_4380 or BN115_4381. KEGG R02569.
- H(+) + NADH(2-) + oxaloacetate <-> NAD(+) + (S)-malate in the intracellular. (S)-malate:NAD+ oxidoreductase (EC 1.1.1.299, 1.1.1.37, 1.1.1.38), encoded by BN115_3355. KEGG R00342.
- H2O + fumarate(2-) <-> (S)-malate in the intracellular. (S)-malate hydro-lyase (fumarate-forming) (EC 4.2.1.2), encoded by BN115_0340 or BN115_0341 or BN115_3743 or BN115_3770. KEGG R01082.
- H(+) + NADH(2-) + Enzyme N6-(lipoyl)lysine <-> dihydrolipoylprotein + NAD(+) in the intracellular. enzyme N6-(dihydrolipoyl)lysine:NAD+ oxidoreductase (EC 1.8.1.4), encoded by BN115_2138 or BN115_2584 or BN115_3338 or BN115_4370 or BN115_3339 or BN115_3340 or BN115_2585 or BN115_2586 or BN115_3343 or BN115_4378 or BN115_4380 or BN115_4381. KEGG R07618.
- CO(2) + ADP + phosphoenolpyruvate <-> ATP + oxaloacetate in the intracellular. ATP:oxaloacetate carboxy-lyase (transphosphorylating;phosphoenolpyruvate-forming) (EC 4.1.1.49), encoded by BN115_0405 or BN115_2680. KEGG R00341.
- succinate(2-) + Ubiquinone <-> Ubiquinol + fumarate(2-) in the intracellular. Succinate:ubiquinone oxidoreductase (EC 1.3.5.1), encoded by BN115_0541 or BN115_1304 or BN115_1558 or BN115_3350 or BN115_3351 or BN115_3352 or BN115_3353. KEGG R02164.
- H(+) + oxalatosuccinate(3-) + NADPH <-> NADP(+) + isocitrate(3-) in the intracellular. Isocitrate:NADP+ oxidoreductase (EC 1.1.1.42), encoded by BN115_3600. KEGG R01899.
- H2O + cis-aconitate(3-) <-> isocitrate(3-) in the intracellular. isocitrate hydro-lyase (cis-aconitate-forming) (EC 4.2.1.3), encoded by BN115_1299 or BN115_1746 or BN115_1752 or BN115_3358. KEGG R01900.

Subsystem: Citrate cycle (TCA cycle)